2-Oxocarboxylic acid metabolism - Bordetella genomosp. 8
KEGG pathway bgv01210
Organism: Bordetella genomosp. 8 (Prokaryotes > Bacteria > Betaproteobacteria > Bordetella)
Genes are placed on KEGG's reference pathway by orthology. The organism may not use every step.
Class: Pathway map

[Valine/isoleucine biosynthesis, pyruvate => valine / 2-oxobutanoate => isoleucine (module M00019, complete in this genome)]
1) Pyruvate => (S)-2-Acetolactate. (S)-2-Acetolactate + CO2 <=> 2 Pyruvate (R00226, EC 2.2.1.6). Catalysed by acetolactate synthase I/II/III large subunit: CAL12_00445, CAL12_05345, CAL12_05820, CAL12_09045, CAL12_15795, CAL12_20945, CAL12_22345; acetolactate synthase I/III small subunit: CAL12_20940.
2) (S)-2-Acetolactate <=> 3-Hydroxy-3-methyl-2-oxobutanoic acid (R05071, EC 1.1.1.86). Catalysed by ketol-acid reductoisomerase: CAL12_20935.
3) 3-Hydroxy-3-methyl-2-oxobutanoic acid => (R)-2,3-Dihydroxy-3-methylbutanoate. (R)-2,3-Dihydroxy-3-methylbutanoate + NADP+ <=> 3-Hydroxy-3-methyl-2-oxobutanoic acid + NADPH + H+ (R04440, EC 1.1.1.86). Catalysed by ketol-acid reductoisomerase: CAL12_20935.
Alternative to steps 2-3: (S)-2-Acetolactate => (R)-2,3-Dihydroxy-3-methylbutanoate. (R)-2,3-Dihydroxy-3-methylbutanoate + NADP+ <=> (S)-2-Acetolactate + NADPH + H+ (R04439, EC 1.1.1.86). Catalysed by ketol-acid reductoisomerase: CAL12_20935.
4) (R)-2,3-Dihydroxy-3-methylbutanoate => 3-Methyl-2-oxobutanoic acid. (R)-2,3-Dihydroxy-3-methylbutanoate <=> 3-Methyl-2-oxobutanoic acid + H2O (R04441, EC 4.2.1.9). Catalysed by dihydroxy-acid dehydratase: CAL12_01890, CAL12_22535.
5) 3-Methyl-2-oxobutanoic acid <=> L-Valine. L-Valine + 2-Oxoglutarate <=> 3-Methyl-2-oxobutanoic acid + L-Glutamate (R01214, EC 2.6.1.42). Catalysed by branched-chain amino acid aminotransferase: CAL12_05700.
6) New starting compound: 2-Oxobutanoate => (S)-2-Aceto-2-hydroxybutanoate. Pyruvate + 2-Oxobutanoate <=> (S)-2-Aceto-2-hydroxybutanoate + CO2 (R08648, EC 2.2.1.6). Catalysed by acetolactate synthase I/II/III large subunit: CAL12_00445, CAL12_05345, CAL12_05820, CAL12_09045, CAL12_15795, CAL12_20945, CAL12_22345; acetolactate synthase I/III small subunit: CAL12_20940.
7) (S)-2-Aceto-2-hydroxybutanoate <=> (R)-3-Hydroxy-3-methyl-2-oxopentanoate (R05069, EC 1.1.1.86). Catalysed by ketol-acid reductoisomerase: CAL12_20935.
8) (R)-3-Hydroxy-3-methyl-2-oxopentanoate => (R)-2,3-Dihydroxy-3-methylpentanoate. (R)-2,3-Dihydroxy-3-methylpentanoate + NADP+ <=> (R)-3-Hydroxy-3-methyl-2-oxopentanoate + NADPH + H+ (R05068, EC 1.1.1.86). Catalysed by ketol-acid reductoisomerase: CAL12_20935.
9) (R)-2,3-Dihydroxy-3-methylpentanoate => (S)-3-Methyl-2-oxopentanoic acid. (R)-2,3-Dihydroxy-3-methylpentanoate <=> (S)-3-Methyl-2-oxopentanoic acid + H2O (R05070, EC 4.2.1.9). Catalysed by dihydroxy-acid dehydratase: CAL12_01890, CAL12_22535.
10) (S)-3-Methyl-2-oxopentanoic acid <=> L-Isoleucine. L-Isoleucine + 2-Oxoglutarate <=> (S)-3-Methyl-2-oxopentanoic acid + L-Glutamate (R02199, EC 2.6.1.42). Catalysed by branched-chain amino acid aminotransferase: CAL12_05700.

[Citrate cycle, first carbon oxidation, oxaloacetate => 2-oxoglutarate (module M00010, complete in this genome)]
1) Oxaloacetate + Acetyl-CoA => Citrate. Citrate + CoA <=> Acetyl-CoA + H2O + Oxaloacetate (R00351, EC 2.3.3.1, 2.3.3.5). Catalysed by citrate synthase: CAL12_04520, CAL12_13275, CAL12_13935, CAL12_19240, CAL12_21750, CAL12_24165, CAL12_24605; 2-methylcitrate synthase: CAL12_19290.
2) Citrate => Isocitrate. Citrate <=> cis-Aconitate + H2O (R01325, EC 4.2.1.3). Catalysed by aconitate hydratase: CAL12_04540, CAL12_08165; aconitate hydratase 2 / 2-methylisocitrate dehydratase: CAL12_19405; aconitate hydratase A / 2-methylisocitrate dehydratase: CAL12_04540, CAL12_08165, CAL12_22885. Then: Isocitrate <=> cis-Aconitate + H2O (R01900, EC 4.2.1.3). Catalysed by aconitate hydratase: CAL12_04540, CAL12_08165; aconitate hydratase 2 / 2-methylisocitrate dehydratase: CAL12_19405; aconitate hydratase A / 2-methylisocitrate dehydratase: CAL12_04540, CAL12_08165, CAL12_22885. Alternatively: Citrate <=> Isocitrate (R01324, EC 4.2.1.3). Catalysed by aconitate hydratase: CAL12_04540, CAL12_08165; aconitate hydratase 2 / 2-methylisocitrate dehydratase: CAL12_19405; aconitate hydratase A / 2-methylisocitrate dehydratase: CAL12_04540, CAL12_08165, CAL12_22885.
3) Isocitrate => 2-Oxoglutarate. Isocitrate + NADP+ <=> Oxalosuccinate + NADPH + H+ (R01899, EC 1.1.1.42). Catalysed by isocitrate dehydrogenase: CAL12_01480, CAL12_21675. Then: Oxalosuccinate <=> 2-Oxoglutarate + CO2 (R00268, EC 1.1.1.42). Catalysed by isocitrate dehydrogenase: CAL12_01480, CAL12_21675. Alternatively: Isocitrate + NADP+ <=> 2-Oxoglutarate + CO2 + NADPH + H+ (R00267, EC 1.1.1.42). Catalysed by isocitrate dehydrogenase: CAL12_01480, CAL12_21675.

[Ornithine biosynthesis, glutamate => ornithine (module M00028, complete in this genome)]
1) L-Glutamate => N-Acetyl-L-glutamate. Acetyl-CoA + L-Glutamate <=> CoA + N-Acetyl-L-glutamate (R00259, EC 2.3.1.1). Catalysed by glutamate N-acetyltransferase / amino-acid N-acetyltransferase: CAL12_25075; amino-acid N-acetyltransferase: CAL12_18010.
2) N-Acetyl-L-glutamate => N-Acetyl-L-glutamate 5-phosphate. ATP + N-Acetyl-L-glutamate <=> ADP + N-Acetyl-L-glutamate 5-phosphate (R02649, EC 2.7.2.8). Catalysed by acetylglutamate kinase: CAL12_26160.
3) N-Acetyl-L-glutamate 5-phosphate => N-Acetyl-L-glutamate 5-semialdehyde. N-Acetyl-L-glutamate 5-semialdehyde + Orthophosphate + NADP+ <=> N-Acetyl-L-glutamate 5-phosphate + NADPH + H+ (R03443, EC 1.2.1.38). Catalysed by N-acetyl-gamma-glutamyl-phosphate reductase: CAL12_24740.
4) N-Acetyl-L-glutamate 5-semialdehyde => N-Acetylornithine. N-Acetylornithine + 2-Oxoglutarate <=> N-Acetyl-L-glutamate 5-semialdehyde + L-Glutamate (R02283, EC 2.6.1.11). Catalysed by acetylornithine/N-succinyldiaminopimelate aminotransferase: CAL12_00520.
5) N-Acetylornithine => L-Ornithine. N-Acetylornithine + H2O <=> Acetate + L-Ornithine (R00669, EC 3.5.1.16). Catalysed by acetylornithine deacetylase: CAL12_08255, CAL12_14500. Alternatively: N-Acetylornithine + L-Glutamate <=> L-Ornithine + N-Acetyl-L-glutamate (R02282, EC 2.3.1.35). Catalysed by glutamate N-acetyltransferase / amino-acid N-acetyltransferase: CAL12_25075.

[Leucine biosynthesis, 2-oxoisovalerate => 2-oxoisocaproate (module M00432, complete in this genome)]
1) 3-Methyl-2-oxobutanoic acid + Acetyl-CoA => alpha-Isopropylmalate. alpha-Isopropylmalate + CoA <=> Acetyl-CoA + 3-Methyl-2-oxobutanoic acid + H2O (R01213, EC 2.3.3.13). Catalysed by 2-isopropylmalate synthase: CAL12_00650.
2) alpha-Isopropylmalate => (2R,3S)-3-Isopropylmalate. alpha-Isopropylmalate <=> 2-Isopropylmaleate + H2O (R03968, EC 4.2.1.33). Catalysed by 3-isopropylmalate/(R)-2-methylmalate dehydratase large subunit: CAL12_01270, CAL12_07730, CAL12_09665, CAL12_12670, CAL12_13615, CAL12_21870, CAL12_25405, CAL12_26645; 3-isopropylmalate/(R)-2-methylmalate dehydratase small subunit: CAL12_01265, CAL12_07735, CAL12_09670, CAL12_12675, leuD (CAL12_13610), CAL12_25400, CAL12_26640. Then: (2R,3S)-3-Isopropylmalate <=> 2-Isopropylmaleate + H2O (R04001, EC 4.2.1.33). Catalysed by 3-isopropylmalate/(R)-2-methylmalate dehydratase large subunit: CAL12_01270, CAL12_07730, CAL12_09665, CAL12_12670, CAL12_13615, CAL12_21870, CAL12_25405, CAL12_26645; 3-isopropylmalate/(R)-2-methylmalate dehydratase small subunit: CAL12_01265, CAL12_07735, CAL12_09670, CAL12_12675, leuD, CAL12_25400, CAL12_26640.
3) (2R,3S)-3-Isopropylmalate => 4-Methyl-2-oxopentanoate. (2R,3S)-3-Isopropylmalate + NAD+ <=> (2S)-2-Isopropyl-3-oxosuccinate + NADH + H+ (R04426, EC 1.1.1.85). Catalysed by 3-isopropylmalate dehydrogenase: CAL12_09675, CAL12_12550, CAL12_25395. Then: 4-Methyl-2-oxopentanoate + CO2 <=> (2S)-2-Isopropyl-3-oxosuccinate (R01652). Non-enzymatic.

[Ectoine biosynthesis, aspartate => ectoine (module M00033, complete in this genome)]
1) L-Aspartate => 4-Phospho-L-aspartate. ATP + L-Aspartate <=> ADP + 4-Phospho-L-aspartate (R00480, EC 2.7.2.4). Catalysed by aspartate kinase: CAL12_07630.
2) 4-Phospho-L-aspartate => L-Aspartate 4-semialdehyde. L-Aspartate 4-semialdehyde + Orthophosphate + NADP+ <=> 4-Phospho-L-aspartate + NADPH + H+ (R02291, EC 1.2.1.11). Catalysed by aspartate-semialdehyde dehydrogenase: CAL12_09680.
3) L-Aspartate 4-semialdehyde => L-2,4-Diaminobutanoate. L-Glutamate + L-Aspartate 4-semialdehyde <=> 2-Oxoglutarate + L-2,4-Diaminobutanoate (R06977, EC 2.6.1.76). Catalysed by diaminobutyrate-2-oxoglutarate transaminase: CAL12_09095, CAL12_11070.
4) L-2,4-Diaminobutanoate => N(gamma)-Acetyldiaminobutyrate. L-2,4-Diaminobutanoate + Acetyl-CoA <=> N(gamma)-Acetyldiaminobutyrate + CoA (R06978, EC 2.3.1.178). Catalysed by L-2,4-diaminobutyric acid acetyltransferase: CAL12_09090.
5) N(gamma)-Acetyldiaminobutyrate => Ectoine. N(gamma)-Acetyldiaminobutyrate <=> H2O + Ectoine (R06979, EC 4.2.1.108). Catalysed by L-ectoine synthase: ectC (CAL12_09100).

[Isoleucine biosynthesis, pyruvate => 2-oxobutanoate (module M00535, partly present)]
1) Pyruvate => (R)-2-Methylmalate. Reaction R07399. No gene is listed for this step.
2) (R)-2-Methylmalate => 2-Methylmaleate. (R)-2-Methylmalate <=> 2-Methylmaleate + H2O (R03896, EC 4.2.1.35). Catalysed by 3-isopropylmalate/(R)-2-methylmalate dehydratase large subunit: CAL12_01270, CAL12_07730, CAL12_09665, CAL12_12670, CAL12_13615, CAL12_21870, CAL12_25405, CAL12_26645; 3-isopropylmalate/(R)-2-methylmalate dehydratase small subunit: CAL12_01265, CAL12_07735, CAL12_09670, CAL12_12675, leuD, CAL12_25400, CAL12_26640.
3) 2-Methylmaleate => D-erythro-3-Methylmalate. 2-Methylmaleate + H2O <=> D-erythro-3-Methylmalate (R03898, EC 4.2.1.35). Catalysed by 3-isopropylmalate/(R)-2-methylmalate dehydratase large subunit: CAL12_01270, CAL12_07730, CAL12_09665, CAL12_12670, CAL12_13615, CAL12_21870, CAL12_25405, CAL12_26645; 3-isopropylmalate/(R)-2-methylmalate dehydratase small subunit: CAL12_01265, CAL12_07735, CAL12_09670, CAL12_12675, leuD, CAL12_25400, CAL12_26640.
4) D-erythro-3-Methylmalate => 2-Oxobutanoate. 2-Oxobutanoate + CO2 + NADH + H+ <=> D-erythro-3-Methylmalate + NAD+ (R00994, EC 1.1.1.85). Catalysed by 3-isopropylmalate dehydrogenase: CAL12_09675, CAL12_12550, CAL12_25395.

[Further reactions]
(R)-2-Hydroxybutane-1,2,4-tricarboxylate => (Z)-But-1-ene-1,2,4-tricarboxylate. (R)-2-Hydroxybutane-1,2,4-tricarboxylate <=> (Z)-But-1-ene-1,2,4-tricarboxylate + H2O (R03444, EC 4.2.1.114). Catalysed by methanogen homoaconitase small subunit: CAL12_21875.
(Z)-But-1-ene-1,2,4-tricarboxylate => Homoisocitrate. Homoisocitrate <=> (Z)-But-1-ene-1,2,4-tricarboxylate + H2O (R04371, EC 4.2.1.114). Catalysed by methanogen homoaconitase small subunit: CAL12_21875.
(R)-2-Hydroxybutane-1,2,4-tricarboxylate <=> Homoisocitrate (R09720, EC 4.2.1.114). Catalysed by methanogen homoaconitase small subunit: CAL12_21875.
(R)-(Homo)2-citrate => cis-(Homo)2-aconitate. (R)-(Homo)2-citrate <=> cis-(Homo)2-aconitate + H2O (R10392, EC 4.2.1.114). Catalysed by methanogen homoaconitase small subunit: CAL12_21875.
cis-(Homo)2-aconitate => (-)-threo-Iso(homo)2-citrate. cis-(Homo)2-aconitate + H2O <=> (-)-threo-Iso(homo)2-citrate (R10393, EC 4.2.1.114). Catalysed by methanogen homoaconitase small subunit: CAL12_21875.
(R)-(Homo)2-citrate <=> (-)-threo-Iso(homo)2-citrate (R10391, EC 4.2.1.114). Catalysed by methanogen homoaconitase small subunit: CAL12_21875.
(R)-(Homo)3-citrate => cis-(Homo)3-aconitate. (R)-(Homo)3-citrate <=> cis-(Homo)3-aconitate + H2O (R10395, EC 4.2.1.114). Catalysed by methanogen homoaconitase small subunit: CAL12_21875.
cis-(Homo)3-aconitate => (-)-threo-Iso(homo)3-citrate. cis-(Homo)3-aconitate + H2O <=> (-)-threo-Iso(homo)3-citrate (R10396, EC 4.2.1.114). Catalysed by methanogen homoaconitase small subunit: CAL12_21875.
(R)-(Homo)3-citrate <=> (-)-threo-Iso(homo)3-citrate (R10394, EC 4.2.1.114). Catalysed by methanogen homoaconitase small subunit: CAL12_21875.
Links 2-Oxoglutarate + L-Phenylalanine and L-Glutamate + Phenylpyruvate. L-Phenylalanine + 2-Oxoglutarate <=> Phenylpyruvate + L-Glutamate (R00694, EC 2.6.1.1). Catalysed by aspartate aminotransferase: CAL12_07185, CAL12_11275.
Links 2-Oxoglutarate + L-Tyrosine and L-Glutamate + 3-(4-Hydroxyphenyl)pyruvate. L-Tyrosine + 2-Oxoglutarate <=> 3-(4-Hydroxyphenyl)pyruvate + L-Glutamate (R00734, EC 2.6.1.1). Catalysed by aspartate aminotransferase: CAL12_07185, CAL12_11275.
2-Oxoglutarate => Succinyl-CoA. 2-Oxoglutarate + CoA + NAD+ <=> Succinyl-CoA + CO2 + NADH + H+ (R08549, EC 1.2.1.105). Catalysed by 2-oxoglutarate dehydrogenase E1 component: CAL12_19220; dihydrolipoyl dehydrogenase: CAL12_11695, CAL12_11750, CAL12_19210; 2-oxoglutarate dehydrogenase E2 component (dihydrolipoamide succinyltransferase): CAL12_19215.
2-Oxoadipate => Glutaryl-CoA. 2-Oxoadipate + CoA + NAD+ <=> Glutaryl-CoA + CO2 + NADH + H+ (R01933, EC 1.2.1.-). Catalysed by dihydrolipoyl dehydrogenase: CAL12_11695, CAL12_11750, CAL12_19210; 2-oxoglutarate dehydrogenase E2 component (dihydrolipoamide succinyltransferase): CAL12_19215.
2-Oxoadipate <=> L-2-Aminoadipate. L-2-Aminoadipate + 2-Oxoglutarate <=> 2-Oxoadipate + L-Glutamate (R01939, EC 2.6.1.39). Catalysed by 2-aminoadipate transaminase: CAL12_26500, CAL12_27100.
Pyruvate => Acetyl-CoA. Pyruvate + CoA + NAD+ <=> Acetyl-CoA + CO2 + NADH + H+ (R00209, EC 1.2.1.104). Catalysed by pyruvate dehydrogenase E1 component: CAL12_11740, CAL12_15785; dihydrolipoyl dehydrogenase: CAL12_11695, CAL12_11750, CAL12_19210; pyruvate dehydrogenase E2 component (dihydrolipoyllysine-residue acetyltransferase): CAL12_11745.
3-Methyl-2-oxobutanoic acid => 2-Methylpropanoyl-CoA. 3-Methyl-2-oxobutanoic acid + CoA + NAD+ <=> 2-Methylpropanoyl-CoA + CO2 + NADH + H+ (R01210, EC 1.2.1.25). Catalysed by dihydrolipoyl dehydrogenase: CAL12_11695, CAL12_11750, CAL12_19210.
2-Oxobutanoate <=> (S)-2-Aminobutanoate. (S)-2-Aminobutanoate + 2-Oxoglutarate <=> 2-Oxobutanoate + L-Glutamate (R10991, EC 2.6.1.42). Catalysed by branched-chain amino acid aminotransferase: CAL12_05700.
(S)-3-Methyl-2-oxopentanoic acid => (S)-2-Methylbutanoyl-CoA. (S)-3-Methyl-2-oxopentanoic acid + CoA + NAD+ <=> (S)-2-Methylbutanoyl-CoA + CO2 + NADH + H+ (R03171, EC 1.2.1.25). Catalysed by dihydrolipoyl dehydrogenase: CAL12_11695, CAL12_11750, CAL12_19210.
Oxaloacetate <=> L-Aspartate. L-Aspartate + 2-Oxoglutarate <=> Oxaloacetate + L-Glutamate (R00355, EC 2.6.1.1). Catalysed by aspartate aminotransferase: CAL12_07185, CAL12_11275.
alpha-Isopropylmalate => (2R,3S)-3-Isopropylmalate. (2R,3S)-3-Isopropylmalate <=> alpha-Isopropylmalate (R10170, EC 4.2.1.33). Catalysed by 3-isopropylmalate/(R)-2-methylmalate dehydratase large subunit: CAL12_01270, CAL12_07730, CAL12_09665, CAL12_12670, CAL12_13615, CAL12_21870, CAL12_25405, CAL12_26645; 3-isopropylmalate/(R)-2-methylmalate dehydratase small subunit: CAL12_01265, CAL12_07735, CAL12_09670, CAL12_12675, leuD, CAL12_25400, CAL12_26640.
(2R,3S)-3-Isopropylmalate => 4-Methyl-2-oxopentanoate. (2R,3S)-3-Isopropylmalate + NAD+ <=> 4-Methyl-2-oxopentanoate + CO2 + NADH + H+ (R10052, EC 1.1.1.85). Catalysed by 3-isopropylmalate dehydrogenase: CAL12_09675, CAL12_12550, CAL12_25395.
4-Methyl-2-oxopentanoate <=> L-Leucine. L-Leucine + 2-Oxoglutarate <=> 4-Methyl-2-oxopentanoate + L-Glutamate (R01090, EC 2.6.1.42). Catalysed by branched-chain amino acid aminotransferase: CAL12_05700.
4-Methyl-2-oxopentanoate => 3-Methylbutanoyl-CoA. 4-Methyl-2-oxopentanoate + CoA + NAD+ <=> 3-Methylbutanoyl-CoA + CO2 + NADH + H+ (R01651, EC 1.2.1.25). Catalysed by dihydrolipoyl dehydrogenase: CAL12_11695, CAL12_11750, CAL12_19210.
L-Alanine <=> Pyruvate. L-Alanine + Glyoxylate <=> Pyruvate + Glycine (R00369, EC 2.6.1.44, 2.6.1.-). Catalysed by alanine-glyoxylate transaminase / serine-glyoxylate transaminase / serine-pyruvate transaminase: CAL12_24205; 2-aminoadipate transaminase: CAL12_26500, CAL12_27100.
2-(2'-Methylthio)ethylmalic acid <=> 3-(2'-Methylthio)ethylmalic acid (R08620, EC 4.2.1.170). Catalysed by 3-isopropylmalate/(R)-2-methylmalate dehydratase large subunit: CAL12_01270, CAL12_07730, CAL12_09665, CAL12_12670, CAL12_13615, CAL12_21870, CAL12_25405, CAL12_26645.
Links 2-Oxo-5-methylthiopentanoic acid and Homomethionine. 2-Oxo-5-methylthiopentanoic acid + L-Amino acid <=> Homomethionine + 2-Oxo acid (R08622, EC 2.6.1.-). Catalysed by branched-chain amino acid aminotransferase: CAL12_05700.
2-(3'-Methylthio)propylmalic acid <=> 3-(3'-Methylthio)propylmalic acid (R08624, EC 4.2.1.170). Catalysed by 3-isopropylmalate/(R)-2-methylmalate dehydratase large subunit: CAL12_01270, CAL12_07730, CAL12_09665, CAL12_12670, CAL12_13615, CAL12_21870, CAL12_25405, CAL12_26645.
Links 2-Oxo-6-methylthiohexanoic acid and Dihomomethionine. 2-Oxo-6-methylthiohexanoic acid + L-Amino acid <=> Dihomomethionine + 2-Oxo acid (R08626, EC 2.6.1.-). Catalysed by branched-chain amino acid aminotransferase: CAL12_05700.
2-(4'-Methylthio)butylmalic acid <=> 3-(4'-Methylthio)butylmalic acid (R08628, EC 4.2.1.170). Catalysed by 3-isopropylmalate/(R)-2-methylmalate dehydratase large subunit: CAL12_01270, CAL12_07730, CAL12_09665, CAL12_12670, CAL12_13615, CAL12_21870, CAL12_25405, CAL12_26645.
2-(5'-Methylthio)pentylmalic acid <=> 3-(5'-Methylthio)pentylmalic acid (R08634, EC 4.2.1.170). Catalysed by 3-isopropylmalate/(R)-2-methylmalate dehydratase large subunit: CAL12_01270, CAL12_07730, CAL12_09665, CAL12_12670, CAL12_13615, CAL12_21870, CAL12_25405, CAL12_26645.
2-(6'-Methylthio)hexylmalic acid <=> 3-(6'-Methylthio)hexylmalic acid (R08641, EC 4.2.1.170). Catalysed by 3-isopropylmalate/(R)-2-methylmalate dehydratase large subunit: CAL12_01270, CAL12_07730, CAL12_09665, CAL12_12670, CAL12_13615, CAL12_21870, CAL12_25405, CAL12_26645.
2-(7'-Methylthio)heptylmalic acid <=> 3-(7'-Methylthio)heptylmalic acid (R08645, EC 4.2.1.170). Catalysed by 3-isopropylmalate/(R)-2-methylmalate dehydratase large subunit: CAL12_01270, CAL12_07730, CAL12_09665, CAL12_12670, CAL12_13615, CAL12_21870, CAL12_25405, CAL12_26645.

[Modules complete in this genome]
Valine/isoleucine biosynthesis, pyruvate => valine / 2-oxobutanoate => isoleucine (M00019)
Ornithine biosynthesis, glutamate => ornithine (M00028)
Ectoine biosynthesis, aspartate => ectoine (M00033)
Citrate cycle, first carbon oxidation, oxaloacetate => 2-oxoglutarate (M00010)
Citrate cycle, second carbon oxidation, 2-oxoglutarate => oxaloacetate (M00011)
Leucine biosynthesis, 2-oxoisovalerate => 2-oxoisocaproate (M00432)
Pyruvate oxidation, pyruvate => acetyl-CoA (M00307)
